Alternate Carbon Metabolism in Saccharomyces cerevisiae S288C
Subsystem of Results_151012_glucose_0.25_iMM904_NADcorrected_1127_FTHFLm_g_m_n_c (tlawrence3/Tasmanian-Devil), a genome-scale metabolic model of Saccharomyces cerevisiae S288C. It holds 12 reactions and 24 genes.
The model file names no subsystems; reactions are grouped by the subsystem or pathway that their identifiers have in BiGG, VMH, KEGG or MetaCyc, so a group may be only a fragment of its pathway.

1. 1 3 beta glucan synthase (R_13GS)
   UDPglucose => 1 3 beta D Glucan + UMP  (cytosol)
   Genes: ((ELO2 [YCR034W] and GSC2 [YGR032W]) and GAS2 [YLR343W]) or ((ELO2 [YCR034W] and GSC2 [YGR032W]) and GAS3 [YMR215W]) or ((ELO2 [YCR034W] and FKS3 [YMR306W]) and GAS3 [YMR215W]) or ((ELO2 [YCR034W] and FKS1 [YLR342W]) and GAS4 [YOL132W]) or ((ELO2 [YCR034W] and FKS3 [YMR306W]) and GAS4 [YOL132W]) or ((ELO2 [YCR034W] and GSC2 [YGR032W]) and GAS5 [YOL030W]) or ((ELO2 [YCR034W] and FKS1 [YLR342W]) and GAS5 [YOL030W]) or ((ELO2 [YCR034W] and FKS3 [YMR306W]) and GAS5 [YOL030W]) or ((ELO2 [YCR034W] and FKS1 [YLR342W]) and GAS2 [YLR343W]) or ((ELO2 [YCR034W] and FKS3 [YMR306W]) and GAS2 [YLR343W]) or ((ELO2 [YCR034W] and GSC2 [YGR032W]) and GAS4 [YOL132W]) or ((ELO2 [YCR034W] and FKS1 [YLR342W]) and GAS3 [YMR215W]) or ((ELO2 [YCR034W] and GSC2 [YGR032W]) and GAS1 [YMR307W]) or ((ELO2 [YCR034W] and FKS1 [YLR342W]) and GAS1 [YMR307W]) or ((ELO2 [YCR034W] and FKS3 [YMR306W]) and GAS1 [YMR307W])

2. Adenosine hydrolase (R_ADNUC), EC 3.2.2.1, 3.2.2.7, 3.2.2.8
   Adenosine => Adenine + D_Ribose  (cytosol)
   Genes: URH1 [YDR400W]

3. Ribokinase (R_RBK), EC 2.7.1.15
   D_Ribose => alpha D Ribose 5 phosphate  (cytosol)
   Genes: RBK1 [YCR036W]

4. Aldehyde dehydrogenase (acetaldehyde, NADP) (R_ALDD2y), EC 1.2.1.-, 1.2.1.4, 1.2.1.5
   Acetaldehyde => Acetate  (cytosol)
   Genes: ALD6 [YPL061W]

5. Endopolygalacturonase  extracellular (R_EPGALURSe)
   Pectin => D_Galacturonate  (extracellular space)
   Genes: PGU1 [YJR153W]

6. Glycerol-3-phosphatase (R_G3PT), EC 3.1.3.2, 3.1.3.21
   Glycerol 3 phosphate => Glycerol  (cytosol)
   Genes: GPP2 [YER062C] or GPP1 [YIL053W]

7. Glucosamine-6-phosphate deaminase (R_G6PDA), EC 3.5.99.6
   D Glucosamine 6 phosphate => D Fructose 6 phosphate  (cytosol)

8. Mannose-6-phosphate isomerase (R_MAN6PI), EC 5.3.1.8
   D Mannose 6 phosphate <=> D Fructose 6 phosphate  (cytosol)
   Genes: PMI40 [YER003C]

9. Glycogen synthase  UDPGlc (R_GLCS2)
   UDPglucose => Glycogen + UMP  (cytosol)
   Genes: (GLG1 [YKR058W] and GSY2 [YLR258W]) or (GLG1 [YKR058W] and GSY1 [YFR015C]) or (GLG2 [YJL137C] and GSY1 [YFR015C]) or (GLG2 [YJL137C] and GSY2 [YLR258W])

10. Phosphoglucomutase (R_PGMT), EC 5.4.2.2, 5.4.2.5, 5.4.2.8
   D Glucose 1 phosphate <=> D Glucose 6 phosphate  (cytosol)
   Genes: PGM1 [YKL127W] or PGM2 [YMR105C]

11. Phosphomannomutase (R_PMANM), EC 5.4.2.8
   D Mannose 1 phosphate <=> D Mannose 6 phosphate  (cytosol)
   Genes: SEC53 [YFL045C]

12. L sorbitol dehydrogenase  L sorbose producing (R_SBTD_L), EC 1.1.1.14
   L_Sorbitol => L_Sorbose  (cytosol)
   Genes: SOR1 [YJR159W]